# Biosynthesis of nucleotide sugars - Microbacterium lemovicicum
KEGG pathway mlv01250
Organism: Microbacterium lemovicicum (Prokaryotes > Bacteria > Actinomycetota > Microbacterium)
The steps and any description are KEGG's general ones. This genome's genes are matched to them by orthology.
Class: Pathway map

## UDP-MurNAc biosynthesis, Fru-6P => UDP-MurNAc (module M00995, complete in this genome)
1. D-Fructose 6-phosphate => D-Glucosamine 6-phosphate. L-Glutamine + D-Fructose 6-phosphate <=> L-Glutamate + D-Glucosamine 6-phosphate (R00768, EC 2.6.1.16). Catalysed by glutamine---fructose-6-phosphate transaminase (isomerizing): glmS (CVS47_00515).
2. D-Glucosamine 6-phosphate => alpha-D-Glucosamine 1-phosphate. alpha-D-Glucosamine 1-phosphate <=> D-Glucosamine 6-phosphate (R02060, EC 5.4.2.10). Catalysed by phosphoglucosamine mutase: glmM (CVS47_00508).
3. alpha-D-Glucosamine 1-phosphate => N-Acetyl-alpha-D-glucosamine 1-phosphate. Acetyl-CoA + alpha-D-Glucosamine 1-phosphate <=> CoA + N-Acetyl-alpha-D-glucosamine 1-phosphate (R05332, EC 2.3.1.157). Catalysed by bifunctional UDP-N-acetylglucosamine pyrophosphorylase / glucosamine-1-phosphate N-acetyltransferase: glmU (CVS47_01983).
4. N-Acetyl-alpha-D-glucosamine 1-phosphate => UDP-N-acetyl-alpha-D-glucosamine. UTP + N-Acetyl-alpha-D-glucosamine 1-phosphate <=> Diphosphate + UDP-N-acetyl-alpha-D-glucosamine (R00416, EC 2.7.7.23). Catalysed by bifunctional UDP-N-acetylglucosamine pyrophosphorylase / glucosamine-1-phosphate N-acetyltransferase: glmU.
5. UDP-N-acetyl-alpha-D-glucosamine => UDP-N-acetyl-3-(1-carboxyvinyl)-D-glucosamine. Phosphoenolpyruvate + UDP-N-acetyl-alpha-D-glucosamine <=> UDP-N-acetyl-3-(1-carboxyvinyl)-D-glucosamine + Orthophosphate (R00660, EC 2.5.1.7). Catalysed by UDP-N-acetylglucosamine 1-carboxyvinyltransferase: murAA (CVS47_01679).
6. UDP-N-acetyl-3-(1-carboxyvinyl)-D-glucosamine => UDP-N-acetylmuramate. UDP-N-acetylmuramate + NAD+ <=> UDP-N-acetyl-3-(1-carboxyvinyl)-D-glucosamine + NADH + H+ (R03191, EC 1.3.1.98). Catalysed by UDP-N-acetylmuramate dehydrogenase: murB (CVS47_02520). Alternatively: UDP-N-acetylmuramate + NADP+ <=> UDP-N-acetyl-3-(1-carboxyvinyl)-D-glucosamine + NADPH + H+ (R03192, EC 1.3.1.98). Catalysed by UDP-N-acetylmuramate dehydrogenase: murB.

## UDP-Glc biosynthesis, Glc => UDP-Glc (module M00549, complete in this genome)
1. alpha-D-Glucose => alpha-D-Glucose 6-phosphate. ATP + alpha-D-Glucose <=> ADP + alpha-D-Glucose 6-phosphate (R01786, EC 2.7.1.2). Catalysed by glucokinase: mak (CVS47_00646), glkA (CVS47_01156). Alternatively: Polyphosphate + alpha-D-Glucose <=> Polyphosphate + alpha-D-Glucose 6-phosphate (R02189, EC 2.7.1.63). Catalysed by polyphosphate glucokinase: ppgK_1 (CVS47_01462), ppgK_2 (CVS47_01483).
2. alpha-D-Glucose 6-phosphate => D-Glucose 1-phosphate. D-Glucose 1-phosphate <=> alpha-D-Glucose 6-phosphate (R00959, EC 5.4.2.2). Catalysed by phosphoglucomutase: pgm (CVS47_02857).
3. D-Glucose 1-phosphate => UDP-glucose. UTP + D-Glucose 1-phosphate <=> Diphosphate + UDP-glucose (R00289, EC 2.7.7.9). Catalysed by UTP--glucose-1-phosphate uridylyltransferase: gtaB (CVS47_02074).

## dTDP-L-Rha biosynthesis, Glc-1P => dTDP-L-Rha (module M00793, complete in this genome)
1. D-Glucose 1-phosphate => dTDP-glucose. dTTP + D-Glucose 1-phosphate <=> Diphosphate + dTDP-glucose (R02328, EC 2.7.7.24). Catalysed by glucose-1-phosphate thymidylyltransferase: rmlA (CVS47_00753).
2. dTDP-glucose => dTDP-4-oxo-6-deoxy-D-glucose. dTDP-glucose <=> dTDP-4-oxo-6-deoxy-D-glucose + H2O (R06513, EC 4.2.1.46). Catalysed by dTDP-glucose 4,6-dehydratase: rmlB (CVS47_00754).
3. dTDP-4-oxo-6-deoxy-D-glucose <=> dTDP-4-dehydro-beta-L-rhamnose (R06514, EC 5.1.3.13). Catalysed by dTDP-4-dehydrorhamnose 3,5-epimerase/reductase: rfbC (CVS47_00755).
4. dTDP-4-dehydro-beta-L-rhamnose => dTDP-L-rhamnose. dTDP-L-rhamnose + NADP+ <=> dTDP-4-dehydro-beta-L-rhamnose + NADPH + H+ (R02777, EC 1.1.1.133). Catalysed by dTDP-4-dehydrorhamnose 3,5-epimerase/reductase: rfbC.

## GDP-Man biosynthesis, Fru-6P => GDP-Man (module M01000, complete in this genome)
1. D-Fructose 6-phosphate <=> D-Mannose 6-phosphate. D-Mannose 6-phosphate <=> D-Fructose 6-phosphate (R00772, EC 5.3.1.8). Catalysed by mannose-6-phosphate isomerase: manA_1 (CVS47_00764), manA_2 (CVS47_02965).
2. D-Mannose 6-phosphate <=> D-Mannose 1-phosphate (R01818, EC 5.4.2.8). Catalysed by phosphomannomutase: CVS47_00719.
3. D-Mannose 1-phosphate => GDP-mannose. GTP + D-Mannose 1-phosphate <=> Diphosphate + GDP-mannose (R00885, EC 2.7.7.13). Catalysed by mannose-1-phosphate guanylyltransferase: rfbM (CVS47_00701).

## UDP-Gal biosynthesis, Gal => UDP-Gal (module M00554, complete in this genome)
1. alpha-D-Galactose => alpha-D-Galactose 1-phosphate. ATP + alpha-D-Galactose <=> ADP + alpha-D-Galactose 1-phosphate (R01092, EC 2.7.1.6). Catalysed by galactokinase: galK (CVS47_02863).
2. alpha-D-Galactose 1-phosphate => UDP-alpha-D-galactose. UDP-glucose + alpha-D-Galactose 1-phosphate <=> D-Glucose 1-phosphate + UDP-alpha-D-galactose (R00955, EC 2.7.7.12). Catalysed by UDPglucose--hexose-1-phosphate uridylyltransferase: galT (CVS47_02862).

## UDP-Galf biosynthesis, UDP-Glc => UDP-Galf (module M01004, complete in this genome)
1. UDP-glucose <=> UDP-alpha-D-galactose (R00291, EC 5.1.3.2). Catalysed by UDP-glucose 4-epimerase: galE_3 (CVS47_02860).
2. UDP-alpha-D-galactose <=> UDP-alpha-D-galactofuranose (R00505, EC 5.4.99.9). Catalysed by UDP-galactopyranose mutase: glf (CVS47_00757).

## Further reactions
  UDP-glucose => UDP-glucuronate. UDP-glucose + H2O + 2 NAD+ <=> UDP-glucuronate + 2 NADH + 2 H+ (R00286, EC 1.1.1.22). Catalysed by UDPglucose 6-dehydrogenase: tuaD (CVS47_00491).
  D-Glucose 1-phosphate => ADP-glucose. ATP + D-Glucose 1-phosphate <=> Diphosphate + ADP-glucose (R00948, EC 2.7.7.27). Catalysed by glucose-1-phosphate adenylyltransferase: glgC (CVS47_01262).
  dTDP-6-deoxy-beta-L-talose <=> dTDP-L-rhamnose (R10279, EC 5.1.3.25). Catalysed by dTDP-L-rhamnose 4-epimerase: wbiB (CVS47_00746).
  alpha-D-Glucose 6-phosphate <=> D-Fructose 6-phosphate (R13199, EC 5.3.1.9). Catalysed by glucose-6-phosphate isomerase: pgi_1 (CVS47_01236), pgi_2 (CVS47_02671).
  UDP-L-arabinose <=> UDP-L-arabinofuranose (R09009, EC 5.4.99.9). Catalysed by UDP-galactopyranose mutase: glf.
  D-Fructose => D-Fructose 6-phosphate. ATP + D-Fructose <=> ADP + D-Fructose 6-phosphate (R00760, EC 2.7.1.4). Catalysed by fructokinase: scrK (CVS47_02570).

## Modules complete in this genome
  UDP-Glc biosynthesis, Glc => UDP-Glc (M00549)
  UDP-Gal biosynthesis, Gal => UDP-Gal (M00554)
  dTDP-L-Rha biosynthesis, Glc-1P => dTDP-L-Rha (M00793)
  UDP-GlcNAc biosynthesis, prokaryotes, Fru-6P => UDP-GlcNAc (M00909)
  UDP-MurNAc biosynthesis, Fru-6P => UDP-MurNAc (M00995)
  UDP-Galf biosynthesis, UDP-Glc => UDP-Galf (M01004)
  GDP-Man biosynthesis, Fru-6P => GDP-Man (M01000)
